One subsystem of EMBL GEMs Paenibacillus daejeonensis DSM 15491, a genome-scale metabolic model of Paenibacillus daejeonensis DSM 15491: 10 reactions and 21 genes.
The model file names no subsystems; reactions are grouped by the subsystem or pathway that their identifiers have in BiGG, VMH, KEGG or MetaCyc, so a group may be only a fragment of its pathway.

1. Calcium transport via ABC system, EC 3.6.3.8
   ATP [cytosol] + H2O [cytosol] + Calcium [extracellular space] => ADP [cytosol] + Calcium [cytosol] + H+ [cytosol] + Phosphate [cytosol]
   Genes: WP_020618261.1

2. Glucose dehydrogenase (ubiquinone-8 as acceptor) (periplasm)
   Ubiquinone-8 [cytosol] + D-Glucose [periplasm] + H2O [periplasm] => Ubiquinol-8 [cytosol] + D-Gluconate [periplasm] + H+ [periplasm]
   Genes: WP_020615164.1

3. L-Lactate dehydrogenase (ubiquinone), EC 1.1.2.3
   L-Lactate + Ubiquinone-8 => Pyruvate + Ubiquinol-8  (cytosol)
   Genes: WP_020617617.1 and WP_020617618.1 and WP_020617619.1

4. L-Lactate dehydrogenase (menaquinone), EC 1.1.2.3
   L-Lactate + Menaquinone 8 => Menaquinol 8 + Pyruvate  (cytosol)
   Genes: WP_020617617.1 and WP_020617618.1 and WP_020617619.1

5. NADPH Quinone Reductase (Ubiquinone-8)
   H+ + NADPH + Ubiquinone-8 => NADP+ + Ubiquinol-8  (cytosol)
   Genes: WP_020614883.1

6. Nitrite Reductase (NADH), EC 1.7.1.4
   5 H+ + 3 NADH + Nitrite => 2 H2O + 3 NAD+ + Ammonium  (cytosol)
   Genes: WP_020619434.1 and WP_020619435.1

7. QRr
   H+ + NADPH + Ubiquinone => NADP+ + Ubiquinol  (cytosol)
   Genes: WP_020614883.1

8. Succinate dehyrdogenase
   FADH2 + Ubiquinone-8 => FAD + Ubiquinol-8  (cytosol)
   Genes: WP_020616035.1 and WP_020616036.1 and WP_020616037.1

9. Succinate dehydrogenase (irreversible)
   Ubiquinone-8 + Succinate => Fumarate + Ubiquinol-8  (cytosol)

10. Thioredoxin reductase (NADPH), EC 1.8.1.9
   H+ + NADPH + Oxidized thioredoxin => NADP+ + Reduced thioredoxin  (cytosol)
   Genes: WP_020615146.1 or WP_020616053.1 or WP_020616070.1 or WP_020616917.1 or WP_020618131.1 or WP_020618164.1 or WP_020618175.1 or WP_020618782.1 or WP_020621077.1 or WP_026297547.1 or (WP_020616917.1 and WP_020621077.1)

Subsystem: Oxidative Phosphorylation